Pathway: Toluene degradation - Commensalibacter melissae AMU001
KEGG pathway coq00623
Organism: Commensalibacter melissae AMU001 (Prokaryotes > Bacteria > Alphaproteobacteria > Commensalibacter)
Projected from a reference pathway through KEGG orthologs, so not all of it need apply to this organism.
Class: Metabolism > Xenobiotics biodegradation and metabolism

[Reactions]
* 3-Chloro-2-methyldienelactone => 3-Chloro-2-methylmaleylacetate. 3-Chloro-2-methyldienelactone + H2O <=> 3-Chloro-2-methylmaleylacetate (R09220, EC 3.1.1.45). Catalysed by carboxymethylenebutenolidase: D9V35_08515.
* 2-Chloro-5-methyl-cis-dienelactone => 2-Chloro-5-methylmaleylacetate. 2-Chloro-5-methyl-cis-dienelactone + H2O <=> 2-Chloro-5-methylmaleylacetate (R09222, EC 3.1.1.45). Catalysed by carboxymethylenebutenolidase: D9V35_08515.
